iCN718 strain model 470.1822: Arginine and proline metabolism
Organism: Acinetobacter baumannii strain 470.1822
18 reactions and 13 genes.

1. Arginine succinyltransferase (AST), EC 2.3.1.109
   L-Arginine + Succinyl-CoA => CoA + H+ + N2-Succinyl-L-arginine  (cytosol)
   Genes: ABAYE0353

2. Succinylarginine dihydrolase (SADH), EC 3.5.3.23
   2 H2O + 2 H+ + N2-Succinyl-L-arginine => CO2 + 2 Ammonium + N2-Succinyl-L-ornithine  (cytosol)
   Genes: ABAYE0355

3. Succinylornithine transaminase (SOTA), EC 2.6.1.81
   2-Oxoglutarate + N2-Succinyl-L-ornithine => L-Glutamate + N2-Succinyl-L-glutamate 5-semialdehyde  (cytosol)
   Genes: ABAYE0352

4. P5CCD
   L-Glutamate + H+ + NADH => L-Glutamate 5-semialdehyde + NAD+ + Phosphate  (cytosol)
   Genes: putA

5. Succinylglutamic semialdehyde dehydrogenase (SGSAD), EC 1.2.1.71
   H2O + NAD+ + N2-Succinyl-L-glutamate 5-semialdehyde => 2 H+ + NADH + N2-Succinyl-L-glutamate  (cytosol)
   Genes: ABAYE0354

6. Succinylglutamate desuccinylase (SGDS), EC 3.5.1.96
   H2O + N2-Succinyl-L-glutamate => L-Glutamate + Succinate  (cytosol)
   Genes: ABAYE0356

7. Arginyl-tRNA synthetase (ARGTRS), EC 6.1.1.19
   L-Arginine + ATP C10H12N5O13P3 + TRNA(Arg) <=> AMP C10H12N5O7P + L-Arginyl-tRNA(Arg) + Diphosphate  (cytosol)
   Genes: ABAYE3732

8. Proline dehydrogenase (PROD2), EC 1.5.-.-, 1.5.99.8
   FAD + L-Proline => 1-Pyrroline-5-carboxylate + FADH2 + H+  (cytosol)
   Genes: putA

9. 1-pyrroline-5-carboxylate dehydrogenase (P5CD), EC 1.2.1.88, 1.5.1.12
   1-Pyrroline-5-carboxylate + 2 H2O + NAD+ => L-Glutamate + H+ + NADH  (cytosol)
   Genes: putA

10. Prolyl-tRNA synthetase (PROTRS), EC 6.1.1.15
   ATP C10H12N5O13P3 + L-Proline + TRNA(Pro) => AMP C10H12N5O7P + Diphosphate + L-Prolyl-tRNA(Pro)  (cytosol)
   Genes: ABAYE0663

11. L-1-pyrroline-3-hydroxy-5-carboxylate dehydrogenase (PHCD), EC 1.2.1.88, 1.5.1, 1.5.1.12
   L 1 Pyrroline 3 hydroxy 5 carboxylate C5H6NO3 + 2 H2O + NAD+ => L erythro 4 Hydroxyglutamate C5H8NO5 + H+ + NADH  (cytosol)
   Genes: putA

12. L erythro 4 Hydroxyglutamate2 oxoglutarate aminotransferase (EHGLAT), EC 2.6.1.23
   2-Oxoglutarate + L erythro 4 Hydroxyglutamate C5H8NO5 => 4 Hydroxy 2 oxoglutarate C5H4O6 + L-Glutamate  (cytosol)
   Genes: ABAYE0951

13. P5CDEG
   L erythro 4 Hydroxyglutamate C5H8NO5 + NAD+ <=> L 4 Hydroxyglutamate semialdehyde + NADH  (cytosol)
   Genes: putA

14. PY5CCR
   L 1 Pyrroline 3 hydroxy 5 carboxylate C5H6NO3 + NADH => Trans 4 Hydroxy L proline + NAD+  (cytosol)
   Genes: ABAYE2533 or ABAYE3151

15. PY5CCR2
   L 1 Pyrroline 3 hydroxy 5 carboxylate C5H6NO3 + NADPH => Trans 4 Hydroxy L proline + NADP+  (cytosol)
   Genes: ABAYE2533 or ABAYE3151

16. PY5CDHE
   L 1 Pyrroline 3 hydroxy 5 carboxylate C5H6NO3 + 2 H2O + NADP+ => L erythro 4 Hydroxyglutamate C5H8NO5 + H+ + NADPH  (cytosol)
   Genes: putA

17. CADH
   Creatinine + H2O <=> Sarcosine + Urea CH4N2O  (cytosol)
   Genes: p3ABAYE0029

18. PROR
   L-Proline <=> D-Proline  (cytosol)
   Genes: ABAYE2385